Model Exported from COBRA Toolbox (ssbio/Treponema_pallidum_Nichols): Pyruvate metabolism
Organism: an organism or community that the file does not name
4 reactions and 2 genes.
The model file names no subsystems; reactions are grouped by the subsystem or pathway that their identifiers have in BiGG, VMH, KEGG or MetaCyc, so a group may be only a fragment of its pathway.

1. (R)-Lactate:NAD+ oxidoreductase, EC 1.1.1.28
   NAD + D-Lactate → H+ + Pyruvate + NADH  (cytosol)
   Genes: TPANIC_RS00185

2. ATP:pyruvate,orthophosphate phosphotransferase, EC 2.7.9.1
   ATP + Phosphate + Pyruvate → PPi + 2 H+ + AMP + Phosphoenolpyruvate  (cytosol)
   Genes: TPANIC_RS03700 or TPANIC_RS03700

3. ATP:pyruvate,orthophosphate phosphotransferase, EC 2.7.9.1
   PPi + 2 H+ + AMP + Phosphoenolpyruvate → ATP + Phosphate + Pyruvate  (cytosol)
   Genes: TPANIC_RS03700 or TPANIC_RS03700

4. (R)-Lactate:NAD+ oxidoreductase, EC 1.1.1.28
   H+ + Pyruvate + NADH → NAD + D-Lactate  (cytosol)
   Genes: TPANIC_RS00185